One subsystem of Shigella_3 (cgj-tang/MAMBO_MCMC_run), a genome-scale metabolic model of Shigella sonnei Ss046: 17 reactions and 24 genes.
The model file names no subsystems; reactions are grouped by the subsystem or pathway that their identifiers have in BiGG, VMH, KEGG or MetaCyc, so a group may be only a fragment of its pathway.

1. ATP:D-ribose 5-phosphotransferase, EC 2.7.1.15
   ATP + D-Ribose <=> ADP + H+ + ribose-5-phosphate  (cytosol_0)
   Genes: fig|300269.12.peg.4669

2. D ribose 5 phosphate aldose ketose isomerase, EC 5.3.1.6
   ribose-5-phosphate <=> D-Ribulose5-phosphate  (cytosol_0)
   Genes: (fig|300269.12.peg.3647) or (fig|300269.12.peg.5061)

3. D-Ribulose-5-phosphate 3-epimerase, EC 5.1.3.1
   D-Ribulose5-phosphate <=> D-Xylulose5-phosphate  (cytosol_0)
   Genes: fig|300269.12.peg.4157

4. Sedoheptulose 7 phosphate D glyceraldehyde 3 phosphate glycolaldehyde transferase, EC 2.2.1.1
   Glyceraldehyde3-phosphate + Sedoheptulose7-phosphate <=> ribose-5-phosphate + D-Xylulose5-phosphate  (cytosol_0)
   Genes: (fig|300269.12.peg.3677) or (fig|300269.12.peg.3055)

5. ATP D ribose 5 phosphate diphosphotransferase, EC 2.7.6.1
   ATP + ribose-5-phosphate <=> AMP + H+ + PRPP  (cytosol_0)
   Genes: fig|300269.12.peg.2383

6. D-Ribose 1,5-phosphomutase, EC 5.4.2.2, 5.4.2.7
   Ribose 1-phosphate <=> ribose-5-phosphate  (cytosol_0)
   Genes: (fig|300269.12.peg.5379) or (fig|300269.12.peg.2200) or (fig|300269.12.peg.5140)

7. ATP R glycerate 2 phosphotransferase, EC 2.7.1.-, 2.7.1.165, 2.7.1.31
   ATP + Glycerate <=> ADP + H+ + 2-Phospho-D-glycerate  (cytosol_0)
   Genes: (fig|300269.12.peg.1815) or (fig|300269.12.peg.3014)

8. 2-Deoxy-D-ribose 1-phosphate 1,5-phosphomutase, EC 5.4.2.7
   deoxyribose-1-phosphate <=> deoxyribose-5-phosphate  (cytosol_0)
   Genes: (fig|300269.12.peg.5379) or (fig|300269.12.peg.5140)

9. 2 deoxy D ribose 5 phosphate acetaldehyde lyase D glyceraldehyde 3 phosphate forming, EC 4.1.2.4
   deoxyribose-5-phosphate <=> Acetaldehyde + Glyceraldehyde3-phosphate  (cytosol_0)
   Genes: fig|300269.12.peg.5377

10. 2 dehydro 3 deoxy D gluconate 6 phosphate D glyceraldehyde 3 phosphate lyase, EC 4.1.2.-, 4.1.2.14
   2-Keto-3-deoxy-6-phosphogluconate <=> Pyruvate + Glyceraldehyde3-phosphate  (cytosol_0)
   Genes: (fig|300269.12.peg.1543) and (fig|300269.12.peg.1543)

11. sedoheptulose 7 phosphate D glyceraldehyde 3 phosphate glyceronetransferase, EC 2.2.1.2
   Glyceraldehyde3-phosphate + Sedoheptulose7-phosphate <=> D-fructose-6-phosphate + D-Erythrose4-phosphate  (cytosol_0)
   Genes: (fig|300269.12.peg.3054) or (fig|300269.12.peg.937) or (fig|300269.12.peg.4892) or (fig|300269.12.peg.12)

12. Deoxyribokinase, EC 2.7.1.15
   ADP + H+ + deoxyribose-5-phosphate <=> ATP + Thyminose  (cytosol_0)
   Genes: fig|300269.12.peg.4669

13. ATP:D-Gluconate 6-phosphotransferase, EC 2.7.1.12
   ATP + GLCN <=> ADP + H+ + 6-Phospho-D-gluconate  (cytosol_0)
   Genes: ((fig|300269.12.peg.4372) or (fig|300269.12.peg.5280)) or ((fig|300269.12.peg.4372) or (fig|300269.12.peg.5280))

14. 6 Phospho D gluconate hydro lyase2 dehydro 3 deoxy 6 phospho D gluconate forming, EC 4.2.1.12
   6-Phospho-D-gluconate => H2O + 2-Keto-3-deoxy-6-phosphogluconate  (cytosol_0)
   Genes: fig|300269.12.peg.1542

15. 6-Phospho-D-gluconate:NADP+ 2-oxidoreductase (decarboxylating), EC 1.1.1.351, 1.1.1.44
   NADP + 6-Phospho-D-gluconate => NADPH + CO2 + D-Ribulose5-phosphate  (cytosol_0)
   Genes: fig|300269.12.peg.2531

16. beta-D-Glucose-6-phosphate:NADP+ 1-oxoreductase, EC 1.1.1.49
   NADP + beta-D-Glucose 6-phosphate <=> NADPH + H+ + 6-phospho-D-glucono-1-5-lactone  (cytosol_0)
   Genes: fig|300269.12.peg.1541

17. 6-Phospho-D-glucono-1,5-lactone lactonohydrolase, EC 3.1.1.31
   H2O + 6-phospho-D-glucono-1-5-lactone => H+ + 6-Phospho-D-gluconate  (cytosol_0)
   Genes: fig|300269.12.peg.859

Subsystem: Pentose phosphate pathway